Nicotinate and nicotinamide metabolism in Paenibacillus sp. JDR-2
Subsystem of KBase model GCF_000023585.1, a genome-scale metabolic model of Paenibacillus sp. JDR-2. It holds 14 reactions and 14 genes.
The model file names no subsystems; reactions are grouped by the subsystem or pathway that their identifiers have in BiGG, VMH, KEGG or MetaCyc, so a group may be only a fragment of its pathway.

1. ATP:NAD+ 2'-phosphotransferase, EC 2.7.1.23
   ATP + NAD ⇌ NADP + ADP + H+  (cytosol)
   Genes: PJDR2_RS06325

2. L-aspartate:oxygen oxidoreductase, EC 1.4.3.16
   O2 + L-Aspartate → H2O2 + H+ + Iminoaspartate  (cytosol)
   Genes: PJDR2_RS00360

3. glycerone phosphate:iminosuccinate alkyltransferase (cyclizing), EC 2.5.1.72
   Glycerone-phosphate + Iminoaspartate → 2 H2O + Phosphate + Quinolinate  (cytosol)
   Genes: PJDR2_RS00355

4. Nicotinate-nucleotide:pyrophosphate phosphoribosyltransferase (carboxylating), EC 2.4.2.19
   H+ + PRPP + Quinolinate → CO2 + PPi + Nicotinate ribonucleotide  (cytosol)
   Genes: PJDR2_RS00365

5. Nicotinate D-ribonucleotide phosphohydrolase, EC 3.1.3.5
   H2O + Nicotinate ribonucleotide → Phosphate + Nicotinate D-ribonucleoside  (cytosol)
   Genes: PJDR2_RS02340

6. Nicotinate D-ribonucleoside:orthophosphate ribosyltransferase, EC 2.4.2.1
   Phosphate + Nicotinate D-ribonucleoside ⇌ H+ + Niacin + Ribose 1-phosphate  (cytosol)
   Genes: PJDR2_RS11880

7. Nicotinate D-ribonucleotide:diphosphate phosphoribosyltransferase, EC 2.4.2.11
   PPi + Nicotinate ribonucleotide ⇌ PRPP + Niacin  (cytosol)
   Genes: PJDR2_RS27680 and PJDR2_RS02250

8. N-Ribosylnicotinamide:orthophosphate ribosyltransferase, EC 2.4.2.1
   Phosphate + N-Ribosylnicotinamide ⇌ H+ + Nicotinamide + Ribose 1-phosphate  (cytosol)
   Genes: PJDR2_RS11880

9. Nicotinamide amidohydrolase, EC 3.5.1.19, 3.5.1.4
   H2O + Nicotinamide → NH3 + Niacin  (cytosol)
   Genes: PJDR2_RS27685

10. ATP:nicotinamide-nucleotide adenylyltransferase, EC 2.7.7.1, 2.7.7.18
   ATP + Nicotinate ribonucleotide ⇌ PPi + Deamido-NAD  (cytosol)
   Genes: PJDR2_RS20265 and PJDR2_RS27675

11. deamido-NAD+:ammonia ligase (AMP-forming), EC 6.3.1.5, 6.3.5.1
   ATP + NH3 + Deamido-NAD → NAD + PPi + AMP + 2 H+  (cytosol)
   Genes: PJDR2_RS27670 and PJDR2_RS25865

12. Nicotinamide ribonucleotide phosphohydrolase, EC 3.1.3.5
   H2O + Nicotinamide ribonucleotide → Phosphate + N-Ribosylnicotinamide  (cytosol)
   Genes: PJDR2_RS02340

13. ATP:N-ribosylnicotinamide 5'-phosphotransferase, EC 2.7.1.22
   ATP + N-Ribosylnicotinamide ⇌ ADP + H+ + Nicotinamide ribonucleotide  (cytosol)
   Genes: PJDR2_RS23455

14. ATP:nicotinamide-nucleotide adenylyltransferase, EC 2.7.7.1, 2.7.7.18
   ATP + Nicotinamide ribonucleotide ⇌ NAD + PPi  (cytosol)
   Genes: PJDR2_RS23455

Genes: PJDR2_RS00355, PJDR2_RS02340, PJDR2_RS00365, PJDR2_RS27685, PJDR2_RS20265, PJDR2_RS27675, PJDR2_RS11880, PJDR2_RS23455, PJDR2_RS27680, PJDR2_RS02250, PJDR2_RS06325, PJDR2_RS00360, PJDR2_RS27670, PJDR2_RS25865